blankName (QuantitativeBiology/ai-hackathon-humangem): O-glycan metabolism
Organism: Homo sapiens
19 reactions and 31 genes.

1. MAR07197
   [protein] + serine → [protein]-L-serine + H2O  (cytosol)

2. MAR07436, EC 2.4.1.41
   [protein]-L-serine + UDP-N-acetyl-D-galactosamine → H+ + Tn-antigen + UDP  (Golgi apparatus)
   Genes: GALNT16 or GALNT7 or GALNT18 or GALNT3 or GALNT12 or GALNT8 or GALNT15 or GALNT5 or GALNT6 or GALNT1 or GALNT2 or GALNT13 or GALNT14 or GALNT10 or GALNTL6 or GALNT11 or GALNT9 or GALNT17 or GALNT4

3. MAR07174, EC 2.4.1.147
   Tn-antigen + UDP-N-acetylglucosamine → core 3 + H+ + UDP  (Golgi apparatus)
   Genes: B3GNT6

4. MAR07175, EC 2.4.1.148
   core 3 + UDP-N-acetylglucosamine → core 4 + H+ + UDP  (Golgi apparatus)
   Genes: GCNT3 or B3GNT6

5. MAR07180, EC 2.4.1.102
   Tn-antigen + UDP-N-acetylglucosamine → G00031 + H+ + UDP  (Golgi apparatus)
   Genes: GCNT3 or GCNT4 or GCNT1

6. MAR07181, EC 2.4.1.-
   G00031 + UDP-galactose → G00032 + H+ + UDP  (Golgi apparatus)
   Genes: B4GALT5

7. MAR07183, EC 2.4.99.3
   CMP-N-acetylneuraminate + Tn-antigen → CMP + H+ + sialyl-Tn antigen  (Golgi apparatus)
   Genes: ST6GALNAC1

8. MAR07438, EC 2.4.1.122
   Tn-antigen + UDP-galactose → H+ + T-antigen + UDP  (Golgi apparatus)
   Genes: C1GALT1 or C1GALT1C1

9. MAR07171, EC 2.4.99.4
   CMP-N-acetylneuraminate + T-antigen → CMP + H+ + sialyl-T antigen  (Golgi apparatus)
   Genes: ST3GAL1 or ST3GAL4 or ST3GAL2

10. MAR07172, EC 2.4.99.3
   CMP-N-acetylneuraminate + sialyl-T antigen → CMP + disialyl-T antigen + H+  (Golgi apparatus)
   Genes: ST6GALNAC1

11. MAR07440, EC 2.4.1.102
   T-antigen + UDP-N-acetylglucosamine → core 2 + H+ + UDP  (Golgi apparatus)
   Genes: GCNT3 or GCNT4 or GCNT1

12. MAR08255, EC 2.4.1.-
   core 2 + UDP-N-acetylglucosamine → glcnac-alpha-1,4-core 2 + H+ + UDP  (Golgi apparatus)
   Genes: A4GNT

13. MAR08254, EC 2.4.1.-
   T-antigen + UDP-N-acetylglucosamine → glcnac-alpha-1,4-core 1 + H+ + UDP  (Golgi apparatus)
   Genes: A4GNT

14. MAR08256
   Tn-antigen + UDP-N-acetyl-D-galactosamine → core 5 + H+ + UDP  (Golgi apparatus)

15. MAR08257
   Tn-antigen + UDP-N-acetylglucosamine → core 6 + H+ + UDP  (Golgi apparatus)
   Genes: GCNT1

16. MAR08258
   core 6 + UDP-galactose → F1alpha + H+ + UDP  (Golgi apparatus)

17. MAR08260
   Tn-antigen + UDP-N-acetyl-D-galactosamine → core 7 + H+ + UDP  (Golgi apparatus)

18. MAR08261
   Tn-antigen + UDP-galactose → core 8 + H+ + UDP  (Golgi apparatus)

19. Galnac Transferase, Golgi Apparatus (MAR01353), EC 2.4.1.41
   UDP-N-acetyl-D-galactosamine + Protein-Linked Serine Or Threonine Residue (O-Glycosylation Site) → H+ + Tn-antigen + UDP  (Golgi apparatus)
   Genes: GALNT7 or GALNT3 or GALNT12 or GALNT8 or GALNT15 or GALNT5 or GALNT6 or GALNT1 or GALNT2 or GALNT13 or GALNT14 or GALNT10 or GALNT11 or GALNT9 or GALNT4
   Evidence: PMID 10767557, 12417297, 12507512, 12634319, 15147861, 9765313

Genes: ST3GAL1, ST3GAL4, ST3GAL2, ST6GALNAC1, B3GNT6, GCNT3, GCNT4, GCNT1, B4GALT5, GALNT16, GALNT7, GALNT18, GALNT3, GALNT12, GALNT8, GALNT15, GALNT5, GALNT6, GALNT1, GALNT2, GALNT13, GALNT14, GALNT10, GALNTL6, GALNT11, GALNT9, GALNT17, GALNT4, C1GALT1, C1GALT1C1, A4GNT